MetaCyc:neoxanthin biosynthesis in an organism or community that the file does not name
Subsystem of Model Exported from COBRA Toolbox (emilpaulitz/PCM), a genome-scale metabolic model of an organism or community that the file does not name. It holds 6 reactions and 2 genes.

reaction | equation | compartment | EC | gene rule | PMID
violaxanthin-neoxanthin isomerase (epoxide-opening) | Violaxanthin + 0.448082 prot_standard → neoxanthin | chloroplast | 5.3.99.9 | - | -
violaxanthin-neoxanthin isomerase (epoxide-opening) (reversible) | neoxanthin + 0.448082 prot_standard → Violaxanthin | chloroplast | 5.3.99.9 | - | -
rxn04758 | neoxanthin + 17.5666 prot_G01100 → 9'-cis-Neoxanthin | chloroplast | 1.14.15.24 | ATAre_2_4G32520 | -
R06949 (reversible) | 9'-cis-Neoxanthin + 17.5666 prot_G01100 → neoxanthin | chloroplast | 1.14.15.24 | ATAre_2_4G32520 | -
rxn04758 | neoxanthin + 0.413343 prot_G01242 → 9'-cis-Neoxanthin | chloroplast | 1.14.15.24 | ATAre_2_5G50920 | -
R06949 (reversible) | 9'-cis-Neoxanthin + 0.413343 prot_G01242 → neoxanthin | chloroplast | 1.14.15.24 | ATAre_2_5G50920 | -